Model Exported from COBRA Toolbox (emilpaulitz/PCM): Vitamin B6 metabolism
Organism: an organism or community that the file does not name
9 reactions and 3 genes.

reaction | equation | compartment | EC | gene rule | PMID
R00277: pyridoxamine-5'-phosphate:oxygen oxidoreductase (deaminating) | H2O, water + O2, oxygen + H+, proton + Pyridoxamine phosphate -> Ammonia + Hydrogen peroxide + Pyridoxal phosphate | chloroplast | 1.4.3.5 | At5g49970 | -
R00173: pyridoxal-5'-phosphate phosphohydrolase | H2O, water + Pyridoxal phosphate <-> Orthophosphate + 2 H+, proton + Pyridoxal | chloroplast | 3.1.3.74 | At2g33255 | -
R01708: pyridoxine:NADP+ 4-oxidoreductase | NADP+ + Pyridoxine <-> NADPH + H+, proton + Pyridoxal | chloroplast | 1.1.1.65 | At5g53580 | -
R00174: ATP:pyridoxal 5'-phosphotransferase | Adenosine 5-triphosphate + H+, proton + Pyridoxal -> Adenosine 5-diphosphate + Pyridoxal phosphate | chloroplast | 2.7.1.35 | - | -
R01909: ATP:pyridoxine 5'-phosphotransferase | Adenosine 5-triphosphate + H+, proton + Pyridoxine -> Adenosine 5-diphosphate + Pyridoxine phosphate | chloroplast | 2.7.1.35 | - | -
R00278: pyridoxine 5'-phosphate:oxygen oxidoreductase | O2, oxygen + Pyridoxine phosphate -> Hydrogen peroxide + Pyridoxal phosphate | chloroplast | 1.4.3.5 | At5g49970 | -
R01911: pyridoxine-5'-phosphate phosphohydrolase | H2O, water + Pyridoxine phosphate -> Orthophosphate + 2 H+, proton + Pyridoxine | chloroplast | 3.1.3.74 | - | -
R02493: ATP:pyridoxal 5'-phosphotransferase | Adenosine 5-triphosphate + H+, proton + Pyridoxamine -> Adenosine 5-diphosphate + Pyridoxamine phosphate | chloroplast | 2.7.1.35 | - | -
R01710: pyridoxamine:oxygen oxidoreductase (deaminating) | H2O, water + O2, oxygen + H+, proton + Pyridoxamine <-> Ammonia + Hydrogen peroxide + Pyridoxal | chloroplast | 1.4.3.5 | At5g49970 | -

Genes: At5g49970, At5g53580, At2g33255